MGYG000313261.gff (ParkinsonLab/ChickenGIT_modeling): PEPTIDOGLYCANSYN-PWY2
Organism: an organism or community that the file does not name
12 reactions and 9 genes.

reaction | equation | compartment | EC | gene rule | PMID
rxn00461_c0: Phosphoenolpyruvate:UDP-N-acetyl-D-glucosamine 1-carboxyvinyl-transferase | Phosphoenolpyruvate + UDP-N-acetylglucosamine → Phosphate + UDP-N-acetylglucosamine enolpyruvate | cytosol | 2.5.1.7 | MGYG000313261_5_2031_784 | -
rxn02284_c0: UDP-N-acetylmuramate:NADP+ oxidoreductase | H+ + NADH + UDP-N-acetylglucosamine enolpyruvate → NAD + UDP-MurNAc | cytosol | 1.3.1.98, 1.1.1.158 | MGYG000313261_47_7174_6356 | -
rxn02286_c0: UDP-N-acetylmuramate:L-alanine ligase (ADP-forming) | ATP + L-Alanine + UDP-MurNAc → Phosphate + H+ + ADP + UDP-N-acetylmuramoyl-L-alanine | cytosol | 6.3.2.8 | MGYG000313261_1_23100_24449 | -
rxn02008_c0: UDP-N-acetylmuramoyl-L-alanine:D-glutamate ligase(ADP-forming) | ATP + D-Glutamate + UDP-N-acetylmuramoyl-L-alanine → Phosphate + H+ + ADP + UDP-N-acetylmuramoyl-L-alanyl-D-glutamate | cytosol | 6.3.2.9 | MGYG000313261_1_21755_23074 or MGYG000313261_39_2258_1020 | -
rxn02011_c0: UDP-N-acetylmuramoyl-L-alanyl-D-glutamate:(L)-meso-2,6-diaminoheptanedioate gamma-ligase (ADP-forming) | ATP + UDP-N-acetylmuramoyl-L-alanyl-D-glutamate + meso-2,6-Diaminopimelate → Phosphate + H+ + ADP + UDP-N-acetylmuramoyl-L-alanyl-D-gamma-glutamyl-meso-2-6-diaminopimelate | cytosol | 6.3.2.13 | MGYG000313261_21_11738_10377 | -
rxn03164_c0: UDP-N-acetylmuramoyl-L-alanyl-D-glutamyl-meso-2,6-diaminoheptanedioate:D-alanyl-D-alanine ligase(ADP-forming) | ATP + UDP-N-acetylmuramoyl-L-alanyl-D-gamma-glutamyl-meso-2-6-diaminopimelate + Ala-Ala → Phosphate + H+ + ADP + UDP-N-acetylmuramoyl-L-alanyl-D-glutamyl-6-carboxy-L-lysyl-D-alanyl- D-alanine | cytosol | 6.3.2.10 | MGYG000313261_21_9331_8024 | -
rxn03904_c0: UDP-N-acetylmuramoyl-L-alanyl-gamma-D-glutamyl-meso-2,6-diaminopimeloyl-D-alanyl-D-alanine:undecaprenyl-phosphate phospho-N-acetylmuramoyl-pentapeptide-transferase | UDP-N-acetylmuramoyl-L-alanyl-D-glutamyl-6-carboxy-L-lysyl-D-alanyl- D-alanine + Undecaprenylphosphate ⇌ Undecaprenyl-diphospho-N-acetylmuramoyl-L-alanyl-D-glutamyl-meso-2-6-diaminopimeloyl-D-alanyl-D-alanine + UMP | cytosol | 2.7.8.13 | MGYG000313261_27_4012_3125 | -
rxn03903_c0: UDPMurAc(oyl-L-Ala-D-gamma-Glu-L-Lys-D-Ala-D-Ala):undecaprenyl-phosphate phospho-N-acetylmuramoyl-pentapeptide-transferase | Undecaprenylphosphate + UDPMurAc(oyl-L-Ala-D-gamma-Glu-L-Lys-D-Ala-D-Ala) ⇌ UMP + MurAc(oyl-L-Ala-D-gamma-Glu-L-Lys-D-Ala-D-Ala)-diphospho- undecaprenol | cytosol | 2.7.8.13 | MGYG000313261_27_4012_3125 | -
rxn03933_c0: UDP-N-acetyl-D-glucosamine:N-acetyl-alpha-D-muramyl(oyl-L-Ala-gamma-D-Glu-L-Lys-D-Ala-D-Ala)-diphosphoundecaprenol 4-beta-N-acetylglucosaminlytransferase | UDP-N-acetylglucosamine + MurAc(oyl-L-Ala-D-gamma-Glu-L-Lys-D-Ala-D-Ala)-diphospho- undecaprenol ⇌ UDP + Undecaprenyl-diphospho-N-acetylmuramoyl-(N-acetylglucosamine)-L-alanyl-gamma-D-glutamyl-L-lysyl-D-alanyl-D-alanine | cytosol | 2.4.1.227 | MGYG000313261_47_8277_7213 | -
rxn03408_c0: UDP-N-acetyl-D-glucosamine:undecaprenyl-diphospho-N-acetylmuramoyl-L-alanyl-gamma-D-glutamyl-meso-2,6-diaminopimeloyl-D-alanyl-D-alanine 4-beta-N-acetylglucosaminlytransferase | UDP-N-acetylglucosamine + Undecaprenyl-diphospho-N-acetylmuramoyl-L-alanyl-D-glutamyl-meso-2-6-diaminopimeloyl-D-alanyl-D-alanine ⇌ UDP + Undecaprenyl-diphospho-N-acetylmuramoyl--N-acetylglucosamine-L-ala-D-glu-meso-2-6-diaminopimeloyl-D-ala-D-ala | cytosol | 2.4.1.227 | MGYG000313261_47_8277_7213 | -
rxn02285_c0: UDP-N-acetylmuramate:NADP+ oxidoreductase | H+ + NADPH + UDP-N-acetylglucosamine enolpyruvate → NADP + UDP-MurNAc | cytosol | 1.3.1.98, 1.1.1.158 | MGYG000313261_47_7174_6356 | -
rxn03140_c0: UDP-N-acetylmuramoyl-L-alanyl-D-glutamyl-L-lysine:alanyl-D-alanine ligase (ADP-forming) | ATP + UDP-N-acetylmuramoyl-L-alanyl-D-glutamyl-L-lysine + Ala-Ala → Phosphate + H+ + ADP + UDP-N-acetylmuramoyl-L-alanyl-D-glutamyl-L-lysyl-D-alanyl-D-alanine | cytosol | 6.3.2.10 | MGYG000313261_21_9331_8024 | -